One subsystem of AGORA2 Streptococcus gallolyticus subsp gallolyticus TX20005, a genome-scale metabolic model of Streptococcus gallolyticus subsp gallolyticus TX20005, version 2.01: 7 reactions and 15 genes.

1. (2E,6E)-farnesyl-diphosphate diphosphate-lyase(alpha-farnesene-forming)
   Farnesyl diphosphate <=> alpha-Farnesene + Diphosphate  (cytosol)
   Genes: aroC [WP_009854452.1] or HMPREF9352_RS06680

2. Hydroxymethylglutaryl CoA reductase (ir), EC 1.1.1.88
   2 H+ + Hydroxymethylglutaryl-CoA + 2 NADH => CoA + (R)-mevalonate + 2 NAD+  (cytosol)
   Genes: HMPREF9352_RS06205

3. Mevalonate Kinase (ATP) Cytosol
   ATP + (R)-mevalonate => (R)-5-phosphonatomevalonate(3-) + ADP + H+  (cytosol)
   Genes: (mvk [WP_009854369.1] or HMPREF9352_RS06235) or (scrK [WP_012962450.1] or HMPREF9352_RS08985)

4. Phosphomevalonate Kinase, Cytosol
   (R)-5-phosphonatomevalonate(3-) + ATP => (R)-5-Diphosphomevalonate + ADP  (cytosol)
   Genes: HMPREF9352_RS06225 or FOC63_RS10620 [WP_009854367.1]

5. Diphosphomevalonate Decarboxylase, Cytosol
   (R)-5-Diphosphomevalonate + ATP => ADP + CO2 + Isopentenyl diphosphate + phosphate  (cytosol)
   Genes: (mvaD [WP_009854368.1] or HMPREF9352_RS06230) or WP_043878573.1

6. Isopentenyl-Diphosphate D-Isomerase, EC 5.3.3.2
   Isopentenyl diphosphate <=> Dimethylallyl diphosphate  (cytosol)
   Genes: HMPREF9352_RS06220

7. Hydroxymethylglutaryl CoA synthase, EC 2.3.3.10
   CoA + H+ + Hydroxymethylglutaryl-CoA <=> Acetoacetyl-CoA + Acetyl-CoA + H2O  (cytosol)
   Genes: FOC63_RS10595 [WP_009854363.1] or HMPREF9352_RS06200

Subsystem: Squalene and cholesterol synthesis